A KEGG organism pathway
Organism: Bordetella pertussis B1917 (Prokaryotes > Bacteria > Betaproteobacteria > Bordetella)
Projected from a reference pathway through KEGG orthologs, so not all of it need apply to this organism.

[Reaction sequence 1 (genes listed for only part of it)]
(1) 5-Phospho-alpha-D-ribose 1-diphosphate <=> 1-(5-Phospho-D-ribosyl)-ATP. 1-(5-Phospho-D-ribosyl)-ATP + Diphosphate <=> ATP + 5-Phospho-alpha-D-ribose 1-diphosphate (R01071, EC 2.4.2.17). Catalysed by ATP phosphoribosyltransferase: hisG (B1917_3778); ATP phosphoribosyltransferase regulatory subunit: hisZ (B1917_1972).
(2) 1-(5-Phospho-D-ribosyl)-ATP => Phosphoribosyl-AMP. 1-(5-Phospho-D-ribosyl)-ATP + H2O <=> Phosphoribosyl-AMP + Diphosphate (R04035, EC 3.6.1.31). Catalysed by phosphoribosyl-ATP pyrophosphohydrolase: hisE (B1917_3786).
(3) Phosphoribosyl-AMP => 5-(5-Phospho-D-ribosylaminoformimino)-1-(5-phosphoribosyl)-imidazole-4-carboxamide. Phosphoribosyl-AMP + H2O <=> 5-(5-Phospho-D-ribosylaminoformimino)-1-(5-phosphoribosyl)-imidazole-4-carboxamide (R04037, EC 3.5.4.19). Catalysed by phosphoribosyl-AMP cyclohydrolase: hisI (B1917_3785).
(4) 5-(5-Phospho-D-ribosylaminoformimino)-1-(5-phosphoribosyl)-imidazole-4-carboxamide <=> N-(5'-Phospho-D-1'-ribulosylformimino)-5-amino-1-(5''-phospho-D-ribosyl)-4-imidazolecarboxamide (R04640, EC 5.3.1.16). Catalysed by phosphoribosylformimino-5-aminoimidazole carboxamide ribotide isomerase: hisA (B1917_3783).
(5) N-(5'-Phospho-D-1'-ribulosylformimino)-5-amino-1-(5''-phospho-D-ribosyl)-4-imidazolecarboxamide => D-erythro-1-(Imidazol-4-yl)glycerol 3-phosphate. N-(5'-Phospho-D-1'-ribulosylformimino)-5-amino-1-(5''-phospho-D-ribosyl)-4-imidazolecarboxamide + L-Glutamine <=> D-erythro-1-(Imidazol-4-yl)glycerol 3-phosphate + 1-(5'-Phosphoribosyl)-5-amino-4-imidazolecarboxamide + L-Glutamate (R04558, EC 4.3.2.10). Catalysed by imidazole glycerol-phosphate synthase subunit HisF: hisF (B1917_3784); imidazole glycerol-phosphate synthase subunit HisH: hisH (B1917_3782).
(6) D-erythro-1-(Imidazol-4-yl)glycerol 3-phosphate => 3-(Imidazol-4-yl)-2-oxopropyl phosphate. D-erythro-1-(Imidazol-4-yl)glycerol 3-phosphate <=> 3-(Imidazol-4-yl)-2-oxopropyl phosphate + H2O (R03457, EC 4.2.1.19). Catalysed by imidazoleglycerol-phosphate dehydratase: hisB (B1917_3781).
(7) 3-(Imidazol-4-yl)-2-oxopropyl phosphate <=> L-Histidinol phosphate. L-Histidinol phosphate + 2-Oxoglutarate <=> 3-(Imidazol-4-yl)-2-oxopropyl phosphate + L-Glutamate (R03243, EC 2.6.1.9). Catalysed by histidinol-phosphate aminotransferase: his1 (B1917_1977), hisC (B1917_3780).
(8) L-Histidinol phosphate => L-Histidinol. Reaction R03013. No gene is listed for this step.
(9) L-Histidinol => L-Histidinal. L-Histidinol + NAD+ <=> L-Histidinal + NADH + H+ (R03012, EC 1.1.1.23). Catalysed by histidinol dehydrogenase: hisD (B1917_3779).
(10) L-Histidinal => L-Histidine. L-Histidinal + H2O + NAD+ <=> L-Histidine + NADH + H+ (R01163, EC 1.1.1.23). Catalysed by histidinol dehydrogenase: hisD.

[Further reactions]
- N-Formyl-L-glutamate => L-Glutamate. N-Formyl-L-glutamate + H2O <=> Formate + L-Glutamate (R00525, EC 3.5.1.68). Catalysed by N-formylglutamate deformylase: B1917_1125.
- L-Histidine => Hercynine. L-Histidine + 3 S-Adenosyl-L-methionine + H+ <=> Hercynine + 3 S-Adenosyl-L-homocysteine (R01169, EC 2.1.1.44). Catalysed by L-histidine Nalpha-methyltransferase: B1917_3294.
- Imidazole-4-acetaldehyde => Imidazole-4-acetate. Imidazole-4-acetaldehyde + NAD+ + H2O <=> Imidazole-4-acetate + NADH + H+ (R04065, EC 1.2.1.3). Catalysed by aldehyde dehydrogenase (NAD+): B1917_3598.

This pathway is Histidine metabolism - Bordetella pertussis B1917.
KEGG pathway bpet00340
Class: Metabolism > Amino acid metabolism

[Modules complete in this genome]
- Histidine biosynthesis, PRPP => histidine (M00026)
